Glycolysis/gluconeogenesis in Bacteroides salyersiae WAL 10018
Subsystem of AGORA2 Bacteroides salyersiae WAL 10018, a genome-scale metabolic model of Bacteroides salyersiae WAL 10018, version 2.01. It holds 26 reactions and 44 genes.

1. Acetyl Coenzyme A Synthetase (ACS), EC 6.2.1.1
   Acetate + ATP + CoA → Acetyl-CoA + AMP + Diphosphate  (cytosol)
   Genes: 1121101.3.peg.2876 or 1121101.3.peg.2877

2. alcohol dehydrogenase (ethanol) (ALCD2x), EC 1.1.1.1, 1.1.1.71
   Ethanol + NAD+ ⇌ Acetaldehyde + H+ + NADH  (cytosol)
   Genes: g.29562.CDS.1176 or g.29562.CDS.1176

3. Enolase (ENO), EC 4.2.1.11
   D-Glycerate 2-phosphate ⇌ H2O + Phosphoenolpyruvate  (cytosol)
   Genes: 1121101.3.569_3.peg

4. Pyruvate Kinase (PYK), EC 2.7.1.40
   ADP + H+ + Phosphoenolpyruvate → ATP + Pyruvate  (cytosol)
   Genes: 1121101.3.2075_36.peg

5. Pyruvate,phosphate dikinase. (PPDK), EC 2.7.9.1
   ATP + phosphate + Pyruvate → AMP + H+ + Phosphoenolpyruvate + Diphosphate  (cytosol)
   Genes: g.29562.CDS.3828

6. phosphoenolpyruvate synthase (PPS), EC 2.7.9.2
   ATP + H2O + Pyruvate → AMP + 2 H+ + Phosphoenolpyruvate + phosphate  (cytosol)
   Genes: g.29562.CDS.3654

7. fructose-1-phosphate kinase (FRUK), EC 2.7.1.56
   ATP + D-Fructose 1-phosphate → ADP + D-Fructose 1,6-bisphosphate + H+  (cytosol)
   Genes: g.29562.CDS.7

8. Fructose-Bisphosphate Aldolase (FBA), EC 4.1.2.13
   D-Fructose 1,6-bisphosphate ⇌ Dihydroxyacetone phosphate + Glyceraldehyde 3-phosphate  (cytosol)
   Genes: 1121101.3.2536_5.peg or 1121101.3.2658_4.peg

9. Triose-Phosphate Isomerase (TPI), EC 5.3.1.1
   Dihydroxyacetone phosphate ⇌ Glyceraldehyde 3-phosphate  (cytosol)
   Genes: 1121101.3.3996_45.peg

10. Glyceraldehyde-3-Phosphate Dehydrogenase (GAPD), EC 1.2.1.12, 1.2.1.59
   Glyceraldehyde 3-phosphate + NAD+ + phosphate ⇌ 3-Phospho-D-glyceroyl phosphate + H+ + NADH  (cytosol)
   Genes: 1121101.3.882_11.peg

11. Diphosphoglyceromutase (DPGM), EC 5.4.2.4
   3-Phospho-D-glyceroyl phosphate ⇌ 2,3-bisphosphonato-D-glycerate(5-) + H+  (cytosol)
   Genes: g.29562.CDS.4086

12. Phosphoglycerate Kinase (PGK), EC 2.7.2.3
   3-Phospho-D-glycerate + ATP ⇌ 3-Phospho-D-glyceroyl phosphate + ADP  (cytosol)
   Genes: 1121101.3.2559_30.peg

13. Fructose-Bisphosphatase (FBP), EC 3.1.3.11
   D-Fructose 1,6-bisphosphate + H2O → D-Fructose 6-phosphate + phosphate  (cytosol)
   Genes: 1121101.3.24_9.peg

14. beta-D-Glucose 6-phosphate ketol-isomerase (G6PI3), EC 5.3.1.9
   beta-D-glucose 6-phosphate ⇌ D-Fructose 6-phosphate  (cytosol)
   Genes: g.29562.CDS.3993 or g.29562.CDS.3018

15. Phosphofructokinase (PFK), EC 2.7.1.11
   ATP + D-Fructose 6-phosphate → ADP + D-Fructose 1,6-bisphosphate + H+  (cytosol)
   Genes: 1121101.3.1737_22.peg or 1121101.3.3881_22.peg

16. Pyrophosphate--fructose 6-phosphate 1-phosphotransferase, beta subunit (EC 2.7.1.90) (PFK(ppi))
   D-Fructose 6-phosphate + Diphosphate → D-Fructose 1,6-bisphosphate + H+ + phosphate  (cytosol)
   Genes: 1121101.3.255_26.peg

17. Glucose-6-Phosphate Isomerase (PGI), EC 5.3.1.9
   D-Glucose 6-phosphate ⇌ D-Fructose 6-phosphate  (cytosol)
   Genes: 1121101.3.2926_28.peg or 1121101.3.2929_27.peg or 1121101.3.3920_27.peg

18. aldose 1-epimerase (glucose), reversible (GALM1r), EC 5.1.3.3
   beta D-glucose ⇌ D-glucose  (cytosol)
   Genes: g.29562.CDS.3814 or g.29562.CDS.221 or g.29562.CDS.1641 or g.29562.CDS.2229 or g.29562.CDS.761 or g.29562.CDS.2449

19. Hexokinase (D-Glucose:ATP) (HEX1), EC 2.7.1.1, 2.7.1.2
   ATP + D-glucose → ADP + D-Glucose 6-phosphate + H+  (cytosol)
   Genes: 1121101.3.peg.1348 or 1121101.3.peg.2026 or 1121101.3.peg.2927

20. alpha-D-Glucose 6-phosphate ketol-isomerase (G6PI), EC 5.3.1.9
   D-Glucose 6-phosphate ⇌ beta-D-glucose 6-phosphate  (cytosol)
   Genes: g.29562.CDS.3993 or g.29562.CDS.3018

21. phosphoglucomutase (PGMT2), EC 5.4.2.2
   beta D-Glucose 1-phosphate ⇌ beta-D-glucose 6-phosphate  (cytosol)
   Genes: (g.29562.CDS.3655 or g.29562.CDS.4116) or (g.29562.CDS.4116 or g.29562.CDS.3655)

22. Phosphoglucomutase (PGMT), EC 5.4.2.2, 5.4.2.5, 5.4.2.8
   D-Glucose 1-phosphate ⇌ D-Glucose 6-phosphate  (cytosol)
   Genes: g.29562.CDS.2106 or (g.29562.CDS.3655 or g.29562.CDS.4116)

23. ATPD-glucose 6-phosphotransferase (HEXb), EC 2.7.1.1
   ATP + beta D-glucose → ADP + beta-D-glucose 6-phosphate + H+  (cytosol)
   Genes: g.29562.CDS.2032 or g.29562.CDS.1123 or g.29562.CDS.3562

24. pyruvate dehydrogenase (dihydrolipoamide dehydrogenase) (PDHc), EC 1.8.1.4
   dihydrolipoamide + NAD+ → H+ + lipoamide + NADH  (cytosol)
   Genes: g.29562.CDS.2665 or (g.29562.CDS.2160 or g.29562.CDS.3746)

25. Phosphofructokinase (PFK_2), EC 2.7.1.11
   ATP + D-Tagatose 6-phosphate → ADP + H+ + D-Tagatose 1,6-biphosphate  (cytosol)
   Genes: (g.29562.CDS.1581 or g.29562.CDS.3831) or g.29562.CDS.7

26. Phosphoglycerate Mutase (PGM), EC 5.4.2.1, 5.4.2.11, 5.4.2.12
   D-Glycerate 2-phosphate ⇌ 3-Phospho-D-glycerate  (cytosol)
   Genes: 1121101.3.2657_33.peg

Genes: 1121101.3.peg.2876, 1121101.3.peg.2877, g.29562.CDS.1176, g.29562.CDS.4086, 1121101.3.569_3.peg, 1121101.3.2536_5.peg, 1121101.3.2658_4.peg, 1121101.3.24_9.peg, g.29562.CDS.7, g.29562.CDS.3993, g.29562.CDS.3018, g.29562.CDS.3814, g.29562.CDS.221, g.29562.CDS.1641, g.29562.CDS.2229, g.29562.CDS.761, g.29562.CDS.2449, 1121101.3.882_11.peg, 1121101.3.peg.1348, 1121101.3.peg.2026, 1121101.3.peg.2927, g.29562.CDS.2032, g.29562.CDS.1123, g.29562.CDS.3562, g.29562.CDS.2665, g.29562.CDS.2160, g.29562.CDS.3746, 1121101.3.1737_22.peg, 1121101.3.3881_22.peg, 1121101.3.255_26.peg, g.29562.CDS.1581, g.29562.CDS.3831, 1121101.3.2926_28.peg, 1121101.3.2929_27.peg, 1121101.3.3920_27.peg, 1121101.3.2559_30.peg, 1121101.3.2657_33.peg, g.29562.CDS.2106, g.29562.CDS.3655, g.29562.CDS.4116, g.29562.CDS.3828, g.29562.CDS.3654, 1121101.3.2075_36.peg, 1121101.3.3996_45.peg